ceramide degradation by alpha-oxidation in Acutalibacter muris
Subsystem of KB18 (AGStecher/OMM12-Resource), a genome-scale metabolic model of Acutalibacter muris. It holds 57 reactions and 3 genes.

1. 2,5-dioxopentanoate:NADP+ 5-oxidoreductase, EC 1.2.1.3, 1.1.1.70
   H2O + NADP + 2,5-Dioxopentanoate ⇌ 2 H+ + 2-Oxoglutarate + NADPH  (cytosol)
   Genes: QQR29307_1 or QQR29903_1

2. Acetaldehyde:NAD+ oxidoreductase, EC 1.2.1.3, 1.1.1.70
   H2O + NAD + Acetaldehyde → 2 H+ + NADH + Acetate  (cytosol)
   Genes: QQR29307_1 or QQR29903_1

3. 3-aminopropanal:NAD+ oxidoreductase, EC 1.2.1.3, 1.1.1.70
   2 H+ + NADH + beta-Alanine ⇌ H2O + NAD + 3-Aminopropanal  (cytosol)
   Genes: QQR29307_1

4. Butanoate:CoA ligase (AMP-forming), EC 6.2.1.2, 6.2.1.3
   ATP + CoA + Butyrate → H+ + AMP + PPi + Butyryl-CoA  (cytosol)
   Genes: QQR29184_1

5. Palmitate:CoA ligase (AMP-forming), EC 6.2.1.2, 6.2.1.3
   ATP + CoA + Palmitate → H+ + AMP + PPi + Palmitoyl-CoA  (cytosol)
   Genes: QQR29184_1

6. D-Glyceraldehyde:NAD+ oxidoreductase, EC 1.2.1.3, 1.1.1.70
   H2O + NAD + D-Glyceraldehyde → 2 H+ + NADH + Glycerate  (cytosol)
   Genes: QQR29307_1

7. 4-Aminobutyraldehyde:NAD+ oxidoreductase, EC 1.2.1.3, 1.1.1.70
   H2O + NADP + 4-Aminobutanal → 2 H+ + NADPH + GABA  (cytosol)
   Genes: QQR29307_1

8. 4-aminobutanal:NAD+ 1-oxidoreductase, EC 1.2.1.3, 1.1.1.70
   H2O + NAD + 4-Aminobutanal → 2 H+ + NADH + GABA  (cytosol)
   Genes: QQR29307_1

9. Indole-3-acetaldehyde:NAD+ oxidoreductase, EC 1.2.1.3, 1.1.1.70
   H2O + NAD + Indoleacetaldehyde ⇌ 2 H+ + NADH + Indoleacetate  (cytosol)
   Genes: QQR29307_1

10. 2-Propyn-1-al:NAD+ oxidoreductase, EC 1.2.1.3, 1.1.1.70
   H2O + NAD + 2-Propyn-1-al ⇌ 2 H+ + NADH + Propynoate  (cytosol)
   Genes: QQR29307_1

11. D-Glucuronolactone:NAD+ oxidoreductase, EC 1.2.1.3, 1.1.1.70
   2 H2O + NAD + Glucurone → 3 H+ + NADH + D-Glucarate  (cytosol)
   Genes: QQR29307_1

12. 4-Trimethylammoniobutanal:NAD+ 1-oxidoreductase, EC 1.2.1.3, 1.1.1.70
   H2O + NAD + 4-Trimethylammoniobutanal ⇌ 2 H+ + NADH + gamma-butyrobetaine  (cytosol)
   Genes: QQR29307_1

13. 3,4-Dihydroxyphenylacetaldehyde:NAD+ oxidoreductase, EC 1.2.1.3, 1.1.1.70
   H2O + NAD + Protocatechuatealdehyde ⇌ 2 H+ + NADH + Homoprotocatechuate  (cytosol)
   Genes: QQR29307_1

14. (S)-Methylmalonate semialdehyde:NAD+ oxidoreductase, EC 1.2.1.3, 1.1.1.70
   H2O + NAD + 3-Oxo-2-methylpropanoate ⇌ 2 H+ + NADH + Methylmalonate  (cytosol)
   Genes: QQR29307_1

15. Imidazole acetaldehyde:NAD+ oxidoreductase, EC 1.2.1.3, 1.1.1.70
   H2O + NAD + Imidazole acetaldehyde ⇌ 2 H+ + NADH + 4-Imidazoleacetate  (cytosol)
   Genes: QQR29307_1

16. 3alpha,7alpha-Dihydroxy-5beta-cholestan-26-al:NAD+ oxidoreductase, EC 1.2.1.3, 1.1.1.70
   H2O + NAD + 3alpha,7alpha-Dihydroxy-5beta-cholestan-26-al ⇌ 2 H+ + NADH + 3alpha,7alpha-Dihydroxy-5beta-cholestanate  (cytosol)
   Genes: QQR29307_1

17. 3,4-Dihydroxymandelaldehyde:NAD+ oxidoreductase, EC 1.2.1.3, 1.1.1.70
   H2O + NAD + 3,4-Dihydroxymandelaldehyde ⇌ 2 H+ + NADH + Dihydroxymandelic acid  (cytosol)
   Genes: QQR29307_1 or QQR29903_1

18. 3-Methoxy-4-hydroxyphenylglycolaldehyde:NAD+ oxidoreductase, EC 1.2.1.3, 1.1.1.70
   H2O + NAD + 3-Methoxy-4-hydroxyphenylglycolaldehyde ⇌ 2 H+ + NADH + Vanillylmandelic acid  (cytosol)
   Genes: QQR29307_1 or QQR29903_1

19. 5-Hydroxyindoleacetaldehyde:NAD+ oxidoreductase, EC 1.2.1.3, 1.1.1.70
   H2O + NAD + 5-Hydroxyindoleacetaldehyde ⇌ 2 H+ + NADH + 5-Hydroxyindoleacetate  (cytosol)
   Genes: QQR29307_1

20. N4-Acetylaminobutanal:NAD+ oxidoreductase, EC 1.2.1.3, 1.1.1.70
   H2O + NAD + N4-Acetylaminobutanal ⇌ 2 H+ + NADH + 4-Acetamidobutanoate  (cytosol)
   Genes: QQR29307_1

21. Chloroacetaldehyde:NAD+ oxidoreductase, EC 1.2.1.3, 1.1.1.70
   H2O + NAD + 2-Chloroethanal ⇌ 2 H+ + NADH + Chloroacetic acid  (cytosol)
   Genes: QQR29307_1

22. Aldehyde:NAD+ oxidoreductase, EC 1.2.1.3, 1.1.1.70
   H2O + NAD + Perillaldehyde ⇌ 2 H+ + NADH + Perillic acid  (cytosol)
   Genes: QQR29307_1

23. FACOAL140(ISO), EC 6.2.1.2, 6.2.1.3
   ATP + CoA + fa1 → AMP + PPi + fa1coa  (cytosol)
   Genes: QQR29184_1

24. FACOAL150(anteiso), EC 6.2.1.2, 6.2.1.3
   ATP + CoA + fa4 → AMP + PPi + fa4coa  (cytosol)
   Genes: QQR29184_1

25. FACOAL150(ISO), EC 6.2.1.2, 6.2.1.3
   ATP + CoA + fa3 → AMP + PPi + fa3coa  (cytosol)
   Genes: QQR29184_1

26. FACOAL160(ISO), EC 6.2.1.2, 6.2.1.3
   ATP + CoA + fa6 → AMP + PPi + fa6coa  (cytosol)
   Genes: QQR29184_1

27. FACOAL170(anteiso), EC 6.2.1.2, 6.2.1.3
   ATP + CoA + fa12 → AMP + PPi + fa12coa  (cytosol)
   Genes: QQR29184_1

28. FACOAL170(ISO), EC 6.2.1.2, 6.2.1.3
   ATP + CoA + fa11 → AMP + PPi + fa11coa  (cytosol)
   Genes: QQR29184_1

29. acyl-coenzyme A ligase, EC 6.2.1.2, 6.2.1.3
   ATP + CoA + Myristic acid → H+ + AMP + PPi + Myristoyl-CoA  (cytosol)
   Genes: QQR29184_1

30. fatty-acid-CoA ligase (decanoate transport via vectoral Co-A coupling), EC 6.2.1.2, 6.2.1.3
   ATP [cytosol] + CoA [cytosol] + H+ [extracellular space] + Decanoate [extracellular space] → 2 H+ [cytosol] + AMP [cytosol] + PPi [cytosol] + Decanoyl-CoA [cytosol]
   Genes: QQR29184_1

31. fatty-acid-CoA ligase (dodecanoate transport via vectoral Co-A coupling), EC 6.2.1.2, 6.2.1.3
   ATP [cytosol] + CoA [cytosol] + H+ [extracellular space] + ddca [extracellular space] → 2 H+ [cytosol] + AMP [cytosol] + PPi [cytosol] + Lauroyl-CoA [cytosol]
   Genes: QQR29184_1

32. fatty-acid-CoA ligase (tetradecanoate transport via vectoral Co-A coupling), EC 6.2.1.2, 6.2.1.3
   ATP [cytosol] + CoA [cytosol] + H+ [extracellular space] + Myristic acid [extracellular space] → 2 H+ [cytosol] + AMP [cytosol] + PPi [cytosol] + Myristoyl-CoA [cytosol]
   Genes: QQR29184_1

33. fatty-acid-CoA ligase (tetradecenoate transport via vectoral Co-A coupling), EC 6.2.1.2, 6.2.1.3
   ATP [cytosol] + CoA [cytosol] + H+ [extracellular space] + tetradecenoate [extracellular space] → H+ [cytosol] + AMP [cytosol] + PPi [cytosol] + Tetradecenoyl-CoA [cytosol]
   Genes: QQR29184_1

34. fatty-acid-CoA ligase (hexadecanoate transport via vectoral Co-A coupling), EC 6.2.1.2, 6.2.1.3
   ATP [cytosol] + CoA [cytosol] + H+ [extracellular space] + Palmitate [extracellular space] → 2 H+ [cytosol] + AMP [cytosol] + PPi [cytosol] + Palmitoyl-CoA [cytosol]
   Genes: QQR29184_1

35. fatty-acid-CoA ligase (hexadecenoate transport via vectoral Co-A coupling), EC 6.2.1.2, 6.2.1.3
   ATP [cytosol] + CoA [cytosol] + H+ [extracellular space] + hexadecenoate [extracellular space] → H+ [cytosol] + AMP [cytosol] + PPi [cytosol] + Hexadecenoyl-CoA [cytosol]
   Genes: QQR29184_1

36. fatty-acid-CoA ligase (octadecanoate transport via vectoral Co-A coupling), EC 6.2.1.2, 6.2.1.3
   ATP [cytosol] + CoA [cytosol] + H+ [extracellular space] + ocdca [extracellular space] → 2 H+ [cytosol] + AMP [cytosol] + PPi [cytosol] + strcoa [cytosol]
   Genes: QQR29184_1

37. fatty-acid-CoA ligase (octadecenoate transport via vectoral Co-A coupling), EC 6.2.1.2, 6.2.1.3
   ATP [cytosol] + CoA [cytosol] + H+ [extracellular space] + octadecenoate [extracellular space] → H+ [cytosol] + AMP [cytosol] + PPi [cytosol] + Octadecenoyl-CoA [cytosol]
   Genes: QQR29184_1

38. fatty-acid-CoA ligase (hexanoate transport via vectoral Co-A coupling), EC 6.2.1.2, 6.2.1.3
   ATP [cytosol] + CoA [cytosol] + H+ [extracellular space] + Hexanoate [extracellular space] → 2 H+ [cytosol] + AMP [cytosol] + PPi [cytosol] + Hexanoyl-CoA [cytosol]
   Genes: QQR29184_1

39. fatty-acid-CoA ligase (octanoate transport via vectoral Co-A coupling), EC 6.2.1.2, 6.2.1.3
   ATP [cytosol] + CoA [cytosol] + H+ [extracellular space] + octanoate [extracellular space] → 2 H+ [cytosol] + AMP [cytosol] + PPi [cytosol] + Octanoyl-CoA [cytosol]
   Genes: QQR29184_1

40. fatty-acid--CoA ligase (octadecynoate), EC 6.2.1.2, 6.2.1.3
   ATP + CoA + octadecynoate → AMP + PPi + Octadecynoyl-CoA  (cytosol)
   Genes: QQR29184_1

41. acyl-coenzyme A ligase, EC 6.2.1.2, 6.2.1.3
   ATP + CoA + ocdca → H+ + AMP + PPi + strcoa  (cytosol)
   Genes: QQR29184_1

42. acyl-coenzyme A ligase, EC 6.2.1.2, 6.2.1.3
   ATP + CoA + ddca → H+ + AMP + PPi + Lauroyl-CoA  (cytosol)
   Genes: QQR29184_1

43. fatty-acid--CoA ligase (decanoate), peroxisomal, EC 6.2.1.2, 6.2.1.3
   ATP + CoA + Decanoate → H+ + AMP + PPi + Decanoyl-CoA  (cytosol)
   Genes: QQR29184_1

44. 1-octanal dehydrogenase (NAD+), EC 1.2.1.3, 1.1.1.70
   H2O + NAD + octanal ⇌ 2 H+ + NADH + octanoate  (cytosol)
   Genes: QQR29307_1

45. octanoyl-CoA ligase, EC 6.2.1.2, 6.2.1.3
   ATP + CoA + octanoate → H+ + AMP + PPi + Octanoyl-CoA  (cytosol)
   Genes: QQR29184_1

46. fatty aldehyde dehydrogenase, EC 1.2.1.3, 1.1.1.70
   H2O + NAD + 1-Octanal ⇌ 2 H+ + NADH + octanoate  (cytosol)
   Genes: QQR29307_1

47. fatty-acid--CoA ligase (Iso-C16:1), EC 6.2.1.2, 6.2.1.3
   ATP + CoA + Fatty acid (Iso-C16:1) ⇌ H+ + AMP + PPi + Iso-C16:1 CoA  (cytosol)
   Genes: QQR29184_1

48. fatty-acid--CoA ligase (anteiso-C17:1), EC 6.2.1.2, 6.2.1.3
   ATP + CoA + Fatty acid (Anteiso-C17:1) ⇌ H+ + AMP + PPi + Anteiso-C17:1 CoA  (cytosol)
   Genes: QQR29184_1

49. fatty-acid--CoA ligase (Iso-C17:1), EC 6.2.1.2, 6.2.1.3
   ATP + CoA + Fatty acid (Iso-C17:1) ⇌ H+ + AMP + PPi + Iso-C17:1 CoA  (cytosol)
   Genes: QQR29184_1

50. fatty-acid--CoA ligase (Iso-C14:0), EC 6.2.1.2, 6.2.1.3
   ATP + CoA + fa1 → AMP + PPi + Iso-C14:0 CoA  (cytosol)
   Genes: QQR29184_1

51. fatty-acid--CoA ligase (anteiso-C15:0), EC 6.2.1.2, 6.2.1.3
   ATP + CoA + fa4 → AMP + PPi + Anteiso-C15:0 CoA  (cytosol)
   Genes: QQR29184_1

52. fatty-acid--CoA ligase (Iso-C15:0), EC 6.2.1.2, 6.2.1.3
   ATP + CoA + fa3 → AMP + PPi + Iso-C15:0 CoA  (cytosol)
   Genes: QQR29184_1

53. fatty-acid--CoA ligase (Iso-C16:0), EC 6.2.1.2, 6.2.1.3
   ATP + CoA + fa6 → AMP + PPi + Iso-C16:0 CoA  (cytosol)
   Genes: QQR29184_1

54. fatty-acid--CoA ligase (Iso-C17:0), EC 6.2.1.2, 6.2.1.3
   ATP + CoA + fa11 → AMP + PPi + Iso-C17:0 CoA  (cytosol)
   Genes: QQR29184_1

55. acyl coa transferase (c18:1(c9)), EC 6.2.1.2, 6.2.1.3
   ATP + CoA + Oleate → H+ + AMP + PPi + cis-octadec-9-enoyl-coa  (cytosol)
   Genes: QQR29184_1

56. 3-Butyn-1-al:NAD+ oxidoreductase, EC 1.2.1.3, 1.1.1.70
   H2O + NAD + 3-Butyn-1-al ⇌ 2 H+ + NADH + 3-Butynoate  (cytosol)
   Genes: QQR29307_1

57. ALDEHYDE DEHYDROGENASE, EC 1.2.1.3, 1.1.1.70
   H2O + NAD + 2-Oxopropanal → Pyruvate + 2 H+ + NADH  (cytosol)
   Genes: QQR29307_1

Genes: QQR29307_1, QQR29903_1, QQR29184_1